# Biosynthesis of cofactors - Sporisorium graminicola
KEGG pathway sgra01240
Organism: Sporisorium graminicola (Eukaryotes > Fungi > Basidiomycetes > Ustilaginomycetes)
Derived from the reference map by orthology, which does not show that the pathway is active here.
Class: Pathway map

[Adenine ribonucleotide biosynthesis, IMP => ADP,ATP (module M00049, complete in this genome)]
(1) IMP => N6-(1,2-Dicarboxyethyl)-AMP. GTP + IMP + L-Aspartate <=> GDP + Orthophosphate + N6-(1,2-Dicarboxyethyl)-AMP (R01135, EC 6.3.4.4). Catalysed by adenylosuccinate synthase: EX895_001281.
(2) N6-(1,2-Dicarboxyethyl)-AMP => AMP. N6-(1,2-Dicarboxyethyl)-AMP <=> Fumarate + AMP (R01083, EC 4.3.2.2). Catalysed by adenylosuccinate lyase: EX895_004811.
(3) AMP => ADP. ATP + AMP <=> 2 ADP (R00127, EC 2.7.4.3). Catalysed by adenylate kinase: EX895_004943; adenylate kinase: EX895_006425. Alternatively: Nucleoside triphosphate + AMP <=> NDP + ADP (R00333, EC 2.7.4.10). Catalysed by nucleoside-triphosphate--adenylate kinase: EX895_005096.
(4) ADP => ATP. ATP + NDP <=> ADP + Nucleoside triphosphate (R00331, EC 2.7.4.6). Catalysed by nucleoside-diphosphate kinase: EX895_001423, EX895_005431, EX895_005619.

[Pyrimidine ribonucleotide biosynthesis, UMP => UDP/UTP,CDP/CTP (module M00052, complete in this genome)]
(1) UMP <=> UDP. ATP + UMP <=> ADP + UDP (R00158, EC 2.7.4.14). Catalysed by UMP-CMP kinase: EX895_001647.
(2) UDP <=> UTP. ATP + UDP <=> ADP + UTP (R00156, EC 2.7.4.6). Catalysed by nucleoside-diphosphate kinase: EX895_001423, EX895_005431, EX895_005619.
(3) UTP => CTP. ATP + UTP + Ammonia <=> ADP + Orthophosphate + CTP (R00571, EC 6.3.4.2). Catalysed by CTP synthase: EX895_001006. Alternatively: ATP + UTP + L-Glutamine + H2O <=> ADP + Orthophosphate + CTP + L-Glutamate (R00573, EC 6.3.4.2). Catalysed by CTP synthase: EX895_001006.
(4) CTP <=> CDP. ATP + CDP <=> ADP + CTP (R00570, EC 2.7.4.6). Catalysed by nucleoside-diphosphate kinase: EX895_001423, EX895_005431, EX895_005619.

[Biotin biosynthesis, pimeloyl-ACP/CoA => biotin (module M00123, complete in this genome)]
(1) Pimeloyl-[acyl-carrier protein] => 8-Amino-7-oxononanoate. Pimeloyl-[acyl-carrier protein] + L-Alanine <=> 8-Amino-7-oxononanoate + Acyl-carrier protein + CO2 (R10124, EC 2.3.1.47). Catalysed by 8-amino-7-oxononanoate synthase: EX895_006005.
(2) New starting compound: Pimeloyl-CoA => 8-Amino-7-oxononanoate. Pimeloyl-CoA + L-Alanine <=> 8-Amino-7-oxononanoate + CoA + CO2 (R03210, EC 2.3.1.47). Catalysed by 8-amino-7-oxononanoate synthase: EX895_006005.
(3) 8-Amino-7-oxononanoate => 7,8-Diaminononanoate. S-Adenosyl-L-methionine + 8-Amino-7-oxononanoate <=> S-Adenosyl-4-methylthio-2-oxobutanoate + 7,8-Diaminononanoate (R03231, EC 2.6.1.62). Catalysed by bifunctional dethiobiotin synthetase / spermidine---8-amino-7-oxononanoate transaminase: EX895_001765.
(4) 7,8-Diaminononanoate => Dethiobiotin. ATP + 7,8-Diaminononanoate + CO2 <=> ADP + Orthophosphate + Dethiobiotin (R03182, EC 6.3.3.3). Catalysed by bifunctional dethiobiotin synthetase / spermidine---8-amino-7-oxononanoate transaminase: EX895_001765.
(5) Dethiobiotin => Biotin. Dethiobiotin + Sulfur donor + 2 S-Adenosyl-L-methionine + 2 e- + 2 H+ <=> Biotin + 2 L-Methionine + 2 5'-Deoxyadenosine (R01078, EC 2.8.1.6). Catalysed by biotin synthase: EX895_000541.

[Molybdenum cofactor biosynthesis, GTP => molybdenum cofactor (module M00880, complete in this genome)]
(1) GTP => (8S)-3',8-Cyclo-7,8-dihydroguanosine 5'-triphosphate. GTP + S-Adenosyl-L-methionine + Reduced acceptor <=> (8S)-3',8-Cyclo-7,8-dihydroguanosine 5'-triphosphate + 5'-Deoxyadenosine + L-Methionine + Acceptor (R09394, EC 4.1.99.22). Catalysed by GTP 3',8-cyclase: EX895_000093.
(2) (8S)-3',8-Cyclo-7,8-dihydroguanosine 5'-triphosphate => Precursor Z. (8S)-3',8-Cyclo-7,8-dihydroguanosine 5'-triphosphate + H2O <=> Precursor Z + Diphosphate (R11372, EC 4.6.1.17). Catalysed by cyclic pyranopterin monophosphate synthase: EX895_000092.
(3) Precursor Z => Molybdopterin. Precursor Z + 2 Thiocarboxy-[sulfur-carrier protein] <=> Molybdopterin + 2 Sulfur-carrier protein (R09395, EC 2.8.1.12). Catalysed by molybdopterin synthase catalytic subunit: EX895_003880.
(4) Molybdopterin => Adenylated molybdopterin. ATP + Molybdopterin <=> Diphosphate + Adenylated molybdopterin (R09726, EC 2.7.7.75). Catalysed by gephyrin: EX895_003682.
(5) Adenylated molybdopterin => Molybdoenzyme molybdenum cofactor. Adenylated molybdopterin + Molybdate <=> Molybdoenzyme molybdenum cofactor + AMP + H2O (R09735, EC 2.10.1.1). Catalysed by gephyrin: EX895_003682.

[C1-unit interconversion, eukaryotes (module M00141, complete in this genome)]
(1) Tetrahydrofolate => 5,10-Methylenetetrahydrofolate. 5,10-Methylenetetrahydrofolate + Glycine + H2O <=> Tetrahydrofolate + L-Serine (R00945, EC 2.1.2.1). Catalysed by glycine hydroxymethyltransferase: EX895_006248.
(2) 5,10-Methylenetetrahydrofolate <=> 5,10-Methenyltetrahydrofolate. 5,10-Methylenetetrahydrofolate + NADP+ <=> 5,10-Methenyltetrahydrofolate + NADPH (R01220, EC 1.5.1.5). Catalysed by methylenetetrahydrofolate dehydrogenase (NADP+) / methenyltetrahydrofolate cyclohydrolase / formyltetrahydrofolate synthetase: EX895_005530.
(3) 5,10-Methenyltetrahydrofolate <=> 10-Formyltetrahydrofolate. 5,10-Methenyltetrahydrofolate + H2O <=> 10-Formyltetrahydrofolate + H+ (R01655, EC 3.5.4.9). Catalysed by methylenetetrahydrofolate dehydrogenase (NADP+) / methenyltetrahydrofolate cyclohydrolase / formyltetrahydrofolate synthetase: EX895_005530.
(4) 10-Formyltetrahydrofolate => Tetrahydrofolate. Tetrahydrofolate + Formate + ATP <=> ADP + Orthophosphate + 10-Formyltetrahydrofolate (R00943, EC 6.3.4.3). Catalysed by methylenetetrahydrofolate dehydrogenase (NADP+) / methenyltetrahydrofolate cyclohydrolase / formyltetrahydrofolate synthetase: EX895_005530.

[Tetrahydrofolate biosynthesis, GTP => THF (module M00126, partly present)]
(1) GTP => Formamidopyrimidine nucleoside triphosphate. GTP + H2O <=> Formamidopyrimidine nucleoside triphosphate (R00428, EC 3.5.4.16). Catalysed by GTP cyclohydrolase IA: EX895_004214.
(2) Formamidopyrimidine nucleoside triphosphate => 2,5-Diaminopyrimidine nucleoside triphosphate. Formamidopyrimidine nucleoside triphosphate + H2O <=> 2,5-Diaminopyrimidine nucleoside triphosphate + Formate (R05046, EC 3.5.4.16). Catalysed by GTP cyclohydrolase IA: EX895_004214.
(3) 2,5-Diaminopyrimidine nucleoside triphosphate <=> 2,5-Diamino-6-(5'-triphosphoryl-3',4'-trihydroxy-2'-oxopentyl)-amino-4-oxopyrimidine (R05048, EC 3.5.4.16). Catalysed by GTP cyclohydrolase IA: EX895_004214.
(4) 2,5-Diamino-6-(5'-triphosphoryl-3',4'-trihydroxy-2'-oxopentyl)-amino-4-oxopyrimidine => 7,8-Dihydroneopterin 3'-triphosphate. 7,8-Dihydroneopterin 3'-triphosphate + H2O <=> 2,5-Diamino-6-(5'-triphosphoryl-3',4'-trihydroxy-2'-oxopentyl)-amino-4-oxopyrimidine (R04639, EC 3.5.4.16). Catalysed by GTP cyclohydrolase IA: EX895_004214.
(5) 7,8-Dihydroneopterin 3'-triphosphate => Dihydroneopterin phosphate. Reaction R04638. No gene is listed for this step.
(6) Dihydroneopterin phosphate => 7,8-Dihydroneopterin. Reaction R04621. No gene is listed for this step.
Alternative to steps 5-6: 7,8-Dihydroneopterin 3'-triphosphate => 7,8-Dihydroneopterin. 7,8-Dihydroneopterin 3'-triphosphate + 3 H2O <=> 7,8-Dihydroneopterin + 3 Orthophosphate (R04620, EC 3.1.3.1). Catalysed by alkaline phosphatase: EX895_001567, EX895_006578; alkaline phosphatase D: EX895_001287, EX895_003938.
(7) 7,8-Dihydroneopterin => 6-(Hydroxymethyl)-7,8-dihydropterin. 7,8-Dihydroneopterin <=> Glycolaldehyde + 6-(Hydroxymethyl)-7,8-dihydropterin (R03504, EC 4.1.2.25). Catalysed by dihydroneopterin aldolase / 2-amino-4-hydroxy-6-hydroxymethyldihydropteridine diphosphokinase / dihydropteroate synthase: EX895_004566.
(8) 6-(Hydroxymethyl)-7,8-dihydropterin => 6-Hydroxymethyl-7,8-dihydropterin diphosphate. ATP + 6-(Hydroxymethyl)-7,8-dihydropterin <=> AMP + 6-Hydroxymethyl-7,8-dihydropterin diphosphate (R03503, EC 2.7.6.3). Catalysed by dihydroneopterin aldolase / 2-amino-4-hydroxy-6-hydroxymethyldihydropteridine diphosphokinase / dihydropteroate synthase: EX895_004566.
(9) From the product of step 7: 6-(Hydroxymethyl)-7,8-dihydropterin => Dihydropteroate. 6-(Hydroxymethyl)-7,8-dihydropterin + 4-Aminobenzoate <=> Dihydropteroate + H2O (R03066, EC 2.5.1.15). Catalysed by dihydroneopterin aldolase / 2-amino-4-hydroxy-6-hydroxymethyldihydropteridine diphosphokinase / dihydropteroate synthase: EX895_004566.
(10) From the product of step 8: 6-Hydroxymethyl-7,8-dihydropterin diphosphate => Dihydropteroate. 6-Hydroxymethyl-7,8-dihydropterin diphosphate + 4-Aminobenzoate <=> Diphosphate + Dihydropteroate (R03067, EC 2.5.1.15). Catalysed by dihydroneopterin aldolase / 2-amino-4-hydroxy-6-hydroxymethyldihydropteridine diphosphokinase / dihydropteroate synthase: EX895_004566.
(11) Dihydropteroate => Dihydrofolate. ATP + Dihydropteroate + L-Glutamate <=> ADP + Orthophosphate + Dihydrofolate (R02237, EC 6.3.2.17). Catalysed by folylpolyglutamate synthase: EX895_001214.
(12) Dihydrofolate <=> Tetrahydrofolate. Tetrahydrofolate + NAD+ <=> Dihydrofolate + NADH + H+ (R00936, EC 1.5.1.3). Catalysed by dihydrofolate reductase: EX895_005849. Alternatively: Tetrahydrofolate + NADP+ <=> Dihydrofolate + NADPH + H+ (R00939, EC 1.5.1.3). Catalysed by dihydrofolate reductase: EX895_005849.

[Riboflavin biosynthesis, fungi, GTP => riboflavin/FMN/FAD (module M00911, partly present)]
(1) GTP => 2,5-Diamino-6-(5-phospho-D-ribosylamino)pyrimidin-4(3H)-one. Reaction R00425. No gene is listed for this step.
(2) 2,5-Diamino-6-(5-phospho-D-ribosylamino)pyrimidin-4(3H)-one => 2,5-Diamino-6-(5-phospho-D-ribitylamino)pyrimidin-4(3H)-one. 2,5-Diamino-6-(5-phospho-D-ribosylamino)pyrimidin-4(3H)-one + NADH + H+ <=> 2,5-Diamino-6-(5-phospho-D-ribitylamino)pyrimidin-4(3H)-one + NAD+ (R09375, EC 1.1.1.302). Catalysed by 2,5-diamino-6-(ribosylamino)-4(3H)-pyrimidinone 5'-phosphate reductase: EX895_003507. Alternatively: 2,5-Diamino-6-(5-phospho-D-ribosylamino)pyrimidin-4(3H)-one + NADPH + H+ <=> 2,5-Diamino-6-(5-phospho-D-ribitylamino)pyrimidin-4(3H)-one + NADP+ (R09376, EC 1.1.1.302). Catalysed by 2,5-diamino-6-(ribosylamino)-4(3H)-pyrimidinone 5'-phosphate reductase: EX895_003507.
(3) 2,5-Diamino-6-(5-phospho-D-ribitylamino)pyrimidin-4(3H)-one => 5-Amino-6-(5'-phospho-D-ribitylamino)uracil. Reaction R09377. No gene is listed for this step.
(4) 5-Amino-6-(5'-phospho-D-ribitylamino)uracil => 5-Amino-6-(1-D-ribitylamino)uracil. Reaction R07280. No gene is listed for this step.
(5) New starting compound: D-Ribulose 5-phosphate => L-3,4-Dihydroxybutan-2-one 4-phosphate. D-Ribulose 5-phosphate <=> L-3,4-Dihydroxybutan-2-one 4-phosphate + Formate (R07281, EC 4.1.99.12). Catalysed by 3,4-dihydroxy 2-butanone 4-phosphate synthase: EX895_003721.
(6) 5-Amino-6-(1-D-ribitylamino)uracil + L-3,4-Dihydroxybutan-2-one 4-phosphate => 6,7-Dimethyl-8-(D-ribityl)lumazine. 5-Amino-6-(1-D-ribitylamino)uracil + L-3,4-Dihydroxybutan-2-one 4-phosphate <=> 6,7-Dimethyl-8-(D-ribityl)lumazine + 2 H2O + Orthophosphate (R04457, EC 2.5.1.78). Catalysed by 6,7-dimethyl-8-ribityllumazine synthase: EX895_002492.
(7) 6,7-Dimethyl-8-(D-ribityl)lumazine => Riboflavin. 2 6,7-Dimethyl-8-(D-ribityl)lumazine <=> Riboflavin + 5-Amino-6-(1-D-ribitylamino)uracil (R00066, EC 2.5.1.9). Catalysed by riboflavin synthase: EX895_003786.
(8) Riboflavin => FMN. ATP + Riboflavin <=> ADP + FMN (R00549, EC 2.7.1.26). Catalysed by riboflavin kinase: EX895_002294.
(9) FMN => FAD. ATP + FMN <=> Diphosphate + FAD (R00161, EC 2.7.7.2). Catalysed by FAD synthetase: EX895_001400.

[NAD biosynthesis, tryptophan => quinolinate => NAD (module M00912, partly present)]
(1) L-Tryptophan => L-Formylkynurenine. L-Tryptophan + Oxygen <=> L-Formylkynurenine (R00678, EC 1.13.11.52). Catalysed by indoleamine 2,3-dioxygenase: EX895_001163, EX895_001261.
(2) L-Formylkynurenine => L-Kynurenine. L-Formylkynurenine + H2O <=> Formate + L-Kynurenine (R01959, EC 3.5.1.9). Catalysed by kynurenine formamidase: EX895_000154.
(3) L-Kynurenine => 3-Hydroxy-L-kynurenine. Reaction R01960. No gene is listed for this step.
(4) 3-Hydroxy-L-kynurenine => 3-Hydroxyanthranilate. Reaction R02668. No gene is listed for this step.
(5) 3-Hydroxyanthranilate => 2-Amino-3-carboxymuconate semialdehyde. 3-Hydroxyanthranilate + Oxygen <=> 2-Amino-3-carboxymuconate semialdehyde (R02665, EC 1.13.11.6). Catalysed by 3-hydroxyanthranilate 3,4-dioxygenase: EX895_002970.
(6) 2-Amino-3-carboxymuconate semialdehyde => Quinolinate. Quinolinate + H2O <=> 2-Amino-3-carboxymuconate semialdehyde (R04293). Non-enzymatic.
(7) Quinolinate => Nicotinate D-ribonucleotide. Nicotinate D-ribonucleotide + Diphosphate + CO2 <=> Quinolinate + 5-Phospho-alpha-D-ribose 1-diphosphate (R03348, EC 2.4.2.19). Catalysed by nicotinate-nucleotide pyrophosphorylase (carboxylating): EX895_002010.
(8) Nicotinate D-ribonucleotide => Deamino-NAD+. ATP + Nicotinate D-ribonucleotide <=> Diphosphate + Deamino-NAD+ (R03005, EC 2.7.7.1, 2.7.7.18). Catalysed by nicotinamide mononucleotide adenylyltransferase: EX895_003460.
(9) Deamino-NAD+ => NAD+. ATP + Deamino-NAD+ + L-Glutamine + H2O <=> AMP + Diphosphate + NAD+ + L-Glutamate (R00257, EC 6.3.5.1). Catalysed by NAD+ synthase (glutamine-hydrolysing): EX895_006527.

[Ubiquinone biosynthesis, eukaryotes, 4-hydroxybenzoate + polyprenyl-PP => ubiquinone (module M00128, partly present)]
(1) 4-Hydroxybenzoate + all-trans-Polyprenyl diphosphate => 4-Hydroxy-3-polyprenylbenzoate. Reaction R05000. No gene is listed for this step.
(2) 4-Hydroxy-3-polyprenylbenzoate => 3,4-Dihydroxy-5-polyprenylbenzoate. 4-Hydroxy-3-polyprenylbenzoate + 2 Reduced [2Fe-2S] ferredoxin + Oxygen + 2 H+ <=> 3,4-Dihydroxy-5-polyprenylbenzoate + 2 Oxidized [2Fe-2S] ferredoxin + H2O (R08770, EC 1.14.15.45). Catalysed by 4-hydroxy-3-polyprenylbenzoate 5-hydroxylase / 2-methoxy-6-polyprenylphenol 4-hydroxylase: EX895_003302.
(3) 3,4-Dihydroxy-5-polyprenylbenzoate => 3-Methoxy-4-hydroxy-5-polyprenylbenzoate. 3,4-Dihydroxy-5-polyprenylbenzoate + S-Adenosyl-L-methionine <=> 3-Methoxy-4-hydroxy-5-polyprenylbenzoate + S-Adenosyl-L-homocysteine (R08771, EC 2.1.1.114). Catalysed by polyprenyldihydroxybenzoate methyltransferase / 3-demethylubiquinol 3-O-methyltransferase: EX895_000228, EX895_005689.
(4) 3-Methoxy-4-hydroxy-5-polyprenylbenzoate => 2-Polyprenyl-6-methoxyphenol. 3-Methoxy-4-hydroxy-5-polyprenylbenzoate <=> 2-Polyprenyl-6-methoxyphenol + CO2 (R08772, EC 4.1.1.130). Catalysed by 4-hydroxy-3-methoxy-5-polyprenylbenzoate decarboxylase: EX895_002061.
(5) 2-Polyprenyl-6-methoxyphenol => 2-Methoxy-6-all-trans-polyprenyl-1,4-benzoquinol. 2-Polyprenyl-6-methoxyphenol + 2 Reduced [2Fe-2S] ferredoxin + Oxygen + 2 H+ <=> 2-Methoxy-6-all-trans-polyprenyl-1,4-benzoquinol + 2 Oxidized [2Fe-2S] ferredoxin + H2O (R13426, EC 1.14.15.46). Catalysed by 4-hydroxy-3-polyprenylbenzoate 5-hydroxylase / 2-methoxy-6-polyprenylphenol 4-hydroxylase: EX895_003302.
(6) 2-Methoxy-6-all-trans-polyprenyl-1,4-benzoquinol => 5-Methoxy-2-methyl-3-(all-trans-polyprenyl)benzene-1,4-diol. S-Adenosyl-L-methionine + 2-Methoxy-6-all-trans-polyprenyl-1,4-benzoquinol <=> S-Adenosyl-L-homocysteine + 5-Methoxy-2-methyl-3-(all-trans-polyprenyl)benzene-1,4-diol (R09737, EC 2.1.1.201). Catalysed by 2-methoxy-6-polyprenyl-1,4-benzoquinol methylase: EX895_006136.
(7) 5-Methoxy-2-methyl-3-(all-trans-polyprenyl)benzene-1,4-diol => 2-Polyprenyl-3-methyl-6-methoxy-1,4-benzoquinone. Reaction R13456. No gene is listed for this step.
(8) 2-Polyprenyl-3-methyl-6-methoxy-1,4-benzoquinone => 2-Polyprenyl-3-methyl-5-hydroxy-6-methoxy-1,4-benzoquinone. Reaction R13408. No gene is listed for this step.
(9) 2-Polyprenyl-3-methyl-5-hydroxy-6-methoxy-1,4-benzoquinone => Ubiquinone. 2-Polyprenyl-3-methyl-5-hydroxy-6-methoxy-1,4-benzoquinone + S-Adenosyl-L-methionine <=> Ubiquinone + S-Adenosyl-L-homocysteine (R08781, EC 2.1.1.64). Catalysed by polyprenyldihydroxybenzoate methyltransferase / 3-demethylubiquinol 3-O-methyltransferase: EX895_000228, EX895_005689.

[Ascorbate biosynthesis, animals, glucose-1P => ascorbate (module M00129, partly present)]
(1) D-Glucose 1-phosphate => UDP-glucose. UTP + D-Glucose 1-phosphate <=> Diphosphate + UDP-glucose (R00289, EC 2.7.7.9). Catalysed by UTP--glucose-1-phosphate uridylyltransferase: EX895_002946.
(2) UDP-glucose => UDP-glucuronate. UDP-glucose + H2O + 2 NAD+ <=> UDP-glucuronate + 2 NADH + 2 H+ (R00286, EC 1.1.1.22). Catalysed by UDPglucose 6-dehydrogenase: EX895_000143.
(3) UDP-glucuronate => beta-D-Glucuronoside. Reaction R01383. No gene is listed for this step.
(4) beta-D-Glucuronoside => D-Glucuronate. Reaction R01478. No gene is listed for this step.
(5) D-Glucuronate => L-Gulonate. L-Gulonate + NADP+ <=> D-Glucuronate + NADPH + H+ (R01481, EC 1.1.1.2). Catalysed by alcohol dehydrogenase (NADP+): EX895_003945.
(6) L-Gulonate => L-Gulono-1,4-lactone. L-Gulono-1,4-lactone + H2O <=> L-Gulonate (R02933, EC 3.1.1.17). Catalysed by gluconolactonase: EX895_002967.
(7) L-Gulono-1,4-lactone => Ascorbate. L-Gulono-1,4-lactone + Oxygen <=> L-xylo-Hexulonolactone + Hydrogen peroxide (R03184, EC 1.1.3.8). Catalysed by L-gulonolactone oxidase: EX895_000068. Then: Ascorbate <=> L-xylo-Hexulonolactone (R00647). Non-enzymatic. Alternatively: L-Gulono-1,4-lactone + Oxygen <=> Ascorbate + Hydrogen peroxide (R10053, EC 1.1.3.8). Catalysed by L-gulonolactone oxidase: EX895_000068.

[De novo pyrimidine biosynthesis, glutamine (+ PRPP) => UMP (module M00051, partly present)]
(1) L-Glutamine => Carbamoyl phosphate. 2 ATP + L-Glutamine + HCO3- + H2O <=> 2 ADP + Orthophosphate + L-Glutamate + Carbamoyl phosphate (R00575, EC 6.3.5.5). Catalysed by carbamoyl-phosphate synthase large subunit: EX895_003711; carbamoyl-phosphate synthase small subunit: EX895_004661; carbamoyl-phosphate synthase / aspartate carbamoyltransferase: EX895_006517.
(2) Carbamoyl phosphate => N-Carbamoyl-L-aspartate. Carbamoyl phosphate + L-Aspartate <=> Orthophosphate + N-Carbamoyl-L-aspartate (R01397, EC 2.1.3.2). Catalysed by carbamoyl-phosphate synthase / aspartate carbamoyltransferase: EX895_006517.
(3) N-Carbamoyl-L-aspartate => (S)-Dihydroorotate. (S)-Dihydroorotate + H2O <=> N-Carbamoyl-L-aspartate (R01993, EC 3.5.2.3). Catalysed by dihydroorotase: EX895_004319.
(4) (S)-Dihydroorotate => Orotate. (S)-Dihydroorotate + Quinone <=> Orotate + Hydroquinone (R01868, EC 1.3.5.2). Catalysed by dihydroorotate dehydrogenase: EX895_005875.
(5) Orotate + 5-Phospho-alpha-D-ribose 1-diphosphate => Orotidine 5'-phosphate. Reaction R01870. No gene is listed for this step.
(6) Orotidine 5'-phosphate => UMP. Orotidine 5'-phosphate <=> UMP + CO2 (R00965, EC 4.1.1.23). Catalysed by orotidine-5'-phosphate decarboxylase: EX895_001665.

[Heme biosynthesis, plants and bacteria, glutamate => heme (module M00121, partly present)]
(1) L-Glutamate => L-Glutamyl-tRNA(Glu). tRNA(Glu) + L-Glutamate + ATP <=> L-Glutamyl-tRNA(Glu) + Diphosphate + AMP (R05578, EC 6.1.1.17). Catalysed by glutamyl-tRNA synthetase: EX895_000392, EX895_004823.
(2) L-Glutamyl-tRNA(Glu) => (S)-4-Amino-5-oxopentanoate. Reaction R04109. No gene is listed for this step.
(3) (S)-4-Amino-5-oxopentanoate => 5-Aminolevulinate. Reaction R02272. No gene is listed for this step.
(4) 5-Aminolevulinate => Porphobilinogen. 2 5-Aminolevulinate <=> Porphobilinogen + 2 H2O (R00036, EC 4.2.1.24). Catalysed by porphobilinogen synthase: EX895_003404.
(5) Porphobilinogen => Hydroxymethylbilane. Reaction R00084. No gene is listed for this step.
(6) Hydroxymethylbilane => Uroporphyrinogen III. Reaction R03165. No gene is listed for this step.
(7) Uroporphyrinogen III => Coproporphyrinogen III. Uroporphyrinogen III <=> Coproporphyrinogen III + 4 CO2 (R03197, EC 4.1.1.37). Catalysed by uroporphyrinogen decarboxylase: EX895_003644.
(8) Coproporphyrinogen III => Protoporphyrinogen IX. Coproporphyrinogen III + Oxygen <=> Protoporphyrinogen IX + 2 CO2 + 2 H2O (R03220, EC 1.3.3.3). Catalysed by coproporphyrinogen III oxidase: EX895_003428.
(9) Protoporphyrinogen IX => Protoporphyrin. Reaction R03222 or R09489 or R12605. No gene is listed for this step.
(10) Protoporphyrin => Heme. Protoporphyrin + Fe2+ <=> Heme + 2 H+ (R00310, EC 4.98.1.1). Catalysed by protoporphyrin/coproporphyrin ferrochelatase: EX895_006417.

[Thiamine biosynthesis, pyridoxal-5P => TMP/thiamine/TPP (module M00898, partly present)]
(1) Glycine + NAD+ => ADP-5-ethyl-4-methylthiazole-2-carboxylate. NAD+ + Glycine + [Protein]-L-cysteine <=> ADP-5-ethyl-4-methylthiazole-2-carboxylate + Nicotinamide + [Protein]-dehydroalanine + 3 H2O (R10685, EC 2.4.2.60). Catalysed by cysteine-dependent adenosine diphosphate thiazole synthase: EX895_003350.
(2) ADP-5-ethyl-4-methylthiazole-2-carboxylate => 2-(2-Carboxy-4-methylthiazol-5-yl)ethyl phosphate. Reaction R10711. No gene is listed for this step.
(3) New starting compound: Pyridoxal phosphate => 4-Amino-2-methyl-5-(phosphooxymethyl)pyrimidine. Pyridoxal phosphate + L-Histidine <=> 4-Amino-2-methyl-5-(phosphooxymethyl)pyrimidine (R10686). Catalysed by pyrimidine precursor biosynthesis enzyme: EX895_001052.
(4) 4-Amino-2-methyl-5-(phosphooxymethyl)pyrimidine => 4-Amino-5-hydroxymethyl-2-methylpyrimidine diphosphate. ATP + 4-Amino-2-methyl-5-(phosphooxymethyl)pyrimidine <=> ADP + 4-Amino-5-hydroxymethyl-2-methylpyrimidine diphosphate (R04509, EC 2.7.4.7). Catalysed by hydroxymethylpyrimidine/phosphomethylpyrimidine kinase / thiaminase: EX895_006543.
(5) 4-Amino-5-hydroxymethyl-2-methylpyrimidine diphosphate + 2-(2-Carboxy-4-methylthiazol-5-yl)ethyl phosphate => Thiamin monophosphate. 4-Amino-5-hydroxymethyl-2-methylpyrimidine diphosphate + 2-(2-Carboxy-4-methylthiazol-5-yl)ethyl phosphate <=> Thiamin monophosphate + Diphosphate + CO2 (R10712, EC 2.5.1.3). Catalysed by thiamine-phosphate diphosphorylase / hydroxyethylthiazole kinase: EX895_005265.
(6) Thiamin monophosphate => Thiamine. Thiamin monophosphate + H2O <=> Thiamine + Orthophosphate (R02135, EC 3.1.3.1). Catalysed by alkaline phosphatase: EX895_001567, EX895_006578.
(7) Thiamine => Thiamin diphosphate. Reaction R00619. No gene is listed for this step.

[Pantothenate biosynthesis, valine/L-aspartate => pantothenate (module M00119, partly present)]
(1) L-Valine <=> 3-Methyl-2-oxobutanoic acid. L-Valine + 2-Oxoglutarate <=> 3-Methyl-2-oxobutanoic acid + L-Glutamate (R01214, EC 2.6.1.42). Catalysed by branched-chain amino acid aminotransferase: EX895_000140, EX895_002896, EX895_005440.
(2) 3-Methyl-2-oxobutanoic acid => 2-Dehydropantoate. Reaction R01226. No gene is listed for this step.
(3) 2-Dehydropantoate => (R)-Pantoate. (R)-Pantoate + NADP+ <=> 2-Dehydropantoate + NADPH + H+ (R02472, EC 1.1.1.169). Catalysed by 2-dehydropantoate 2-reductase: EX895_000975.
(4) New starting compound: L-Aspartate => beta-Alanine. Reaction R00489. No gene is listed for this step.
(5) (R)-Pantoate + beta-Alanine => Pantothenate. ATP + (R)-Pantoate + beta-Alanine <=> AMP + Diphosphate + Pantothenate (R02473, EC 6.3.2.1). Catalysed by pantoate--beta-alanine ligase: EX895_004869.

[Glutathione biosynthesis, glutamate => glutathione (module M00118, partly present)]
(1) L-Glutamate => gamma-L-Glutamyl-L-cysteine. ATP + L-Glutamate + L-Cysteine <=> ADP + Orthophosphate + gamma-L-Glutamyl-L-cysteine (R00894, EC 6.3.2.2). Catalysed by glutamate---cysteine ligase catalytic subunit: EX895_001441.
(2) gamma-L-Glutamyl-L-cysteine => Glutathione. ATP + gamma-L-Glutamyl-L-cysteine + Glycine <=> ADP + Orthophosphate + Glutathione (R00497, EC 6.3.2.3). Catalysed by glutathione synthase: EX895_002864.

[Further reactions]
Uroporphyrinogen III => Precorrin 2. 2 S-Adenosyl-L-methionine + Uroporphyrinogen III <=> 2 S-Adenosyl-L-homocysteine + Precorrin 2 (R03194, EC 2.1.1.107). Catalysed by uroporphyrin-III C-methyltransferase: EX895_001433.
Precorrin 2 => Sirohydrochlorin. Precorrin 2 + NAD+ <=> Sirohydrochlorin + NADH + H+ (R03947, EC 1.3.1.76). Catalysed by precorrin-2 dehydrogenase / sirohydrochlorin ferrochelatase: EX895_000687.
3-Ketoglutaryl-[acp] methyl ester => 3-Hydroxyglutaryl-[acp] methyl ester. 3-Ketoglutaryl-[acp] methyl ester + NADPH + H+ <=> 3-Hydroxyglutaryl-[acp] methyl ester + NADP+ (R10116, EC 1.1.1.100). Catalysed by 3-oxoacyl-[acyl-carrier protein] reductase: EX895_003902.
3-Ketopimeloyl-[acp] methyl ester => 3-Hydroxypimeloyl-[acp] methyl ester. 3-Ketopimeloyl-[acp] methyl ester + NADPH + H+ <=> 3-Hydroxypimeloyl-[acp] methyl ester + NADP+ (R10120, EC 1.1.1.100). Catalysed by 3-oxoacyl-[acyl-carrier protein] reductase: EX895_003902.
Coproporphyrin III => Fe-coproporphyrin III. Fe-coproporphyrin III + 2 H+ <=> Coproporphyrin III + Fe2+ (R11329, EC 4.99.1.9). Catalysed by protoporphyrin/coproporphyrin ferrochelatase: EX895_006417.
D-Fructose 6-phosphate => D-Mannose 6-phosphate. D-Mannose 6-phosphate <=> D-Fructose 6-phosphate (R00772, EC 5.3.1.8). Catalysed by mannose-6-phosphate isomerase: EX895_003653.
D-Mannose 6-phosphate <=> D-Mannose 1-phosphate (R01818, EC 5.4.2.8). Catalysed by phosphomannomutase: EX895_000263.
Glycine => 5-Aminolevulinate. Succinyl-CoA + Glycine <=> 5-Aminolevulinate + CoA + CO2 (R00830, EC 2.3.1.37). Catalysed by 5-aminolevulinate synthase: EX895_002603.
Sirohydrochlorin => Siroheme. Siroheme + 2 H+ <=> Fe2+ + Sirohydrochlorin (R02864, EC 4.99.1.4). Catalysed by precorrin-2 dehydrogenase / sirohydrochlorin ferrochelatase: EX895_000687.
2-Oxo-3-hydroxy-4-phosphobutanoate <=> O-Phospho-4-hydroxy-L-threonine. O-Phospho-4-hydroxy-L-threonine + 2-Oxoglutarate <=> 2-Oxo-3-hydroxy-4-phosphobutanoate + L-Glutamate (R05085, EC 2.6.1.52). Catalysed by phosphoserine aminotransferase: EX895_002891.
Pantothenate => D-4'-Phosphopantothenate. ATP + Pantothenate <=> ADP + D-4'-Phosphopantothenate (R03018, EC 2.7.1.33). Catalysed by type II pantothenate kinase: EX895_003749.
D-4'-Phosphopantothenate => (R)-4'-Phosphopantothenoyl-L-cysteine. ATP + D-4'-Phosphopantothenate + L-Cysteine <=> AMP + Diphosphate + (R)-4'-Phosphopantothenoyl-L-cysteine (R04230, EC 6.3.2.51). Catalysed by phosphopantothenate---cysteine ligase (ATP): EX895_001139.
Dephospho-CoA => CoA. ATP + Dephospho-CoA <=> ADP + CoA (R00130, EC 2.7.1.24). Catalysed by dephospho-CoA kinase: EX895_005763.
3-Aminopropanal => beta-Alanine. 3-Aminopropanal + NAD+ + H2O <=> beta-Alanine + NADH + H+ (R00904, EC 1.2.1.3). Catalysed by aldehyde dehydrogenase (NAD+): EX895_004196, EX895_005160, EX895_005421, EX895_006496.
8-Amino-7-(carboxyamino)nonanoate => Dethiobiotin. 8-Amino-7-(carboxyamino)nonanoate + ATP <=> Dethiobiotin + ADP + Orthophosphate (R12934, EC 6.3.3.3). Catalysed by bifunctional dethiobiotin synthetase / spermidine---8-amino-7-oxononanoate transaminase: EX895_001765.
D-Ribose 5-phosphate + D-Glyceraldehyde 3-phosphate + L-Glutamine => Pyridoxal phosphate. D-Ribose 5-phosphate + D-Glyceraldehyde 3-phosphate + L-Glutamine <=> Pyridoxal phosphate + L-Glutamate + 3 H2O + Orthophosphate (R10089, EC 4.3.3.6). Catalysed by pyridoxal 5'-phosphate synthase pdxS subunit: EX895_001253; pyridoxal 5'-phosphate synthase pdxT subunit: EX895_003723.
Chorismate => 4-Amino-4-deoxychorismate. Chorismate + L-Glutamine <=> 4-Amino-4-deoxychorismate + L-Glutamate (R01716, EC 2.6.1.85). Catalysed by para-aminobenzoate synthetase: EX895_001164.
Phylloquinone => Phylloquinol. Phylloquinone + NADH + H+ <=> Phylloquinol + NAD+ (R03816, EC 1.6.5.2). Catalysed by NAD(P)H dehydrogenase (quinone): EX895_005819.
Heme O => Heme A. Heme O + H2O + 2 Acceptor <=> Heme A + 2 Reduced acceptor (R07412, EC 1.17.99.9). Catalysed by heme a synthase: EX895_004165.
GTP => 7,8-Dihydroneopterin 3'-triphosphate. GTP + H2O <=> 7,8-Dihydroneopterin 3'-triphosphate + Formate (R00424, EC 3.5.4.16). Catalysed by GTP cyclohydrolase IA: EX895_004214.
4-Methyl-5-(2-phosphooxyethyl)thiazole + 4-Amino-5-hydroxymethyl-2-methylpyrimidine diphosphate => Thiamin monophosphate. 4-Amino-5-hydroxymethyl-2-methylpyrimidine diphosphate + 4-Methyl-5-(2-phosphooxyethyl)thiazole <=> Diphosphate + Thiamin monophosphate (R03223, EC 2.5.1.3). Catalysed by thiamine-phosphate diphosphorylase / hydroxyethylthiazole kinase: EX895_005265.
Menaquinone => Menaquinol. Menaquinone + H+ + NADH <=> Menaquinol + NAD+ (R02964, EC 1.6.5.2). Catalysed by NAD(P)H dehydrogenase (quinone): EX895_005819.
NAD+ => NADP+. ATP + NAD+ <=> ADP + NADP+ (R00104, EC 2.7.1.23). Catalysed by NAD+ kinase: EX895_000775.
Dihydrofolate <=> Folate. Dihydrofolate + NAD+ <=> Folate + NADH + H+ (R02235, EC 1.5.1.3). Catalysed by dihydrofolate reductase: EX895_005849.
Folate => Tetrahydrofolate. Tetrahydrofolate + 2 NAD+ <=> Folate + 2 NADH + 2 H+ (R00937, EC 1.5.1.3). Catalysed by dihydrofolate reductase: EX895_005849.
Tetrahydrofolate <=> THF-L-glutamate. ATP + Tetrahydrofolate + L-Glutamate <=> ADP + Orthophosphate + THF-L-glutamate (R00942, EC 6.3.2.17). Catalysed by folylpolyglutamate synthase: EX895_001214.
Folate => Tetrahydrofolate. Tetrahydrofolate + 2 NADP+ <=> Folate + 2 NADPH + 2 H+ (R00940, EC 1.5.1.3). Catalysed by dihydrofolate reductase: EX895_005849.
Dihydrofolate <=> Folate. Dihydrofolate + NADP+ <=> Folate + NADPH + H+ (R02236, EC 1.5.1.3). Catalysed by dihydrofolate reductase: EX895_005849.
Thiamine => 5-(2-Hydroxyethyl)-4-methylthiazole + 4-Amino-5-hydroxymethyl-2-methylpyrimidine. Thiamine + H2O <=> 4-Amino-5-hydroxymethyl-2-methylpyrimidine + 5-(2-Hydroxyethyl)-4-methylthiazole + H+ (R02133, EC 3.5.99.2). Catalysed by hydroxymethylpyrimidine/phosphomethylpyrimidine kinase / thiaminase: EX895_006543.
4-Amino-5-hydroxymethyl-2-methylpyrimidine => 4-Amino-2-methyl-5-(phosphooxymethyl)pyrimidine. ATP + 4-Amino-5-hydroxymethyl-2-methylpyrimidine <=> ADP + 4-Amino-2-methyl-5-(phosphooxymethyl)pyrimidine (R03471, EC 2.7.1.49). Catalysed by hydroxymethylpyrimidine/phosphomethylpyrimidine kinase / thiaminase: EX895_006543.
5-(2-Hydroxyethyl)-4-methylthiazole => 4-Methyl-5-(2-phosphooxyethyl)thiazole. ATP + 5-(2-Hydroxyethyl)-4-methylthiazole <=> ADP + 4-Methyl-5-(2-phosphooxyethyl)thiazole (R04448, EC 2.7.1.50). Catalysed by thiamine-phosphate diphosphorylase / hydroxyethylthiazole kinase: EX895_005265.
Enzyme N6-(dihydrolipoyl)lysine <=> Enzyme N6-(lipoyl)lysine. Enzyme N6-(dihydrolipoyl)lysine + NAD+ <=> Enzyme N6-(lipoyl)lysine + NADH + H+ (R07618, EC 1.8.1.4). Catalysed by dihydrolipoyl dehydrogenase: EX895_004792.
Pyridoxal <=> Pyridoxal phosphate. Pyridoxal phosphate + H2O <=> Pyridoxal + Orthophosphate (R00173, EC 3.1.3.74). Catalysed by pyridoxal phosphate phosphatase PHOSPHO2: EX895_004599.
Pyridoxal <=> Pyridoxal phosphate. ATP + Pyridoxal <=> ADP + Pyridoxal phosphate (R00174, EC 2.7.1.35). Catalysed by pyridoxine kinase: EX895_005326.
L-Methionine => S-Adenosyl-L-methionine. Orthophosphate + Diphosphate + S-Adenosyl-L-methionine <=> ATP + L-Methionine + H2O (R00177, EC 2.5.1.6). Catalysed by S-adenosylmethionine synthetase: EX895_002563.
Nicotinate => Nicotinate D-ribonucleotide. Nicotinate D-ribonucleotide + Diphosphate + ADP + Orthophosphate <=> Nicotinate + 5-Phospho-alpha-D-ribose 1-diphosphate + ATP + H2O + H+ (R01724, EC 6.3.4.21). Catalysed by nicotinate phosphoribosyltransferase: EX895_002403.
Pyridoxine <=> Pyridoxine phosphate. ATP + Pyridoxine <=> ADP + Pyridoxine phosphate (R01909, EC 2.7.1.35). Catalysed by pyridoxine kinase: EX895_005326.
Pyridoxine <=> Pyridoxine phosphate. Pyridoxine + Orthophosphate <=> Pyridoxine phosphate + H2O (R01911, EC 3.1.3.74). Catalysed by pyridoxal phosphate phosphatase PHOSPHO2: EX895_004599.
L-Cysteine => [Enzyme]-S-sulfanylcysteine. [Enzyme]-cysteine + L-Cysteine <=> [Enzyme]-S-sulfanylcysteine + L-Alanine (R07460, EC 2.8.1.7). Catalysed by cysteine desulfurase: EX895_002779.
Octanoic acid => [Lipoyl-carrier protein E2]-N6-octanoyl-L-lysine. ATP + Octanoic acid + Lipoyl-carrier protein E2 <=> [Lipoyl-carrier protein E2]-N6-octanoyl-L-lysine + AMP + Diphosphate (R12429, EC 6.3.1.20). Catalysed by lipoate---protein ligase: EX895_001102.
7,8-Dihydrobiopterin => Tetrahydrobiopterin. Tetrahydrobiopterin + NADP+ <=> 7,8-Dihydrobiopterin + NADPH + H+ (R11765, EC 1.5.1.3). Catalysed by dihydrofolate reductase: EX895_005849.
THF-polyglutamate <=> THF-polyglutamate. ATP + THF-polyglutamate(n) + L-Glutamate <=> ADP + Orthophosphate + THF-polyglutamate(n+1) (R04241, EC 6.3.2.17). Catalysed by folylpolyglutamate synthase: EX895_001214.

[Modules complete in this genome]
Adenine ribonucleotide biosynthesis, IMP => ADP,ATP (M00049)
Pyrimidine ribonucleotide biosynthesis, UMP => UDP/UTP,CDP/CTP (M00052)
C1-unit interconversion, eukaryotes (M00141)
Biotin biosynthesis, pimeloyl-ACP/CoA => biotin (M00123)
Molybdenum cofactor biosynthesis, GTP => molybdenum cofactor (M00880)
Pyridoxal phosphate biosynthesis, R5P + glyceraldehyde-3P + glutamine => pyridoxal-P (M00916)
